A KEGG organism pathway
Organism: Thioclava nitratireducens (Prokaryotes > Bacteria > Alphaproteobacteria > Thioclava)
Genes are placed on KEGG's reference pathway by orthology. The organism may not use every step.

Reaction sequence 1:
1) Sulfate => Adenylyl sulfate. ATP + Sulfate <=> Diphosphate + Adenylyl sulfate (R00529, EC 2.7.7.4). Catalysed by bifunctional enzyme CysN/CysC: BMG03_16180; sulfate adenylyltransferase subunit 2: BMG03_16175.
2) Adenylyl sulfate => 3'-Phosphoadenylyl sulfate. ATP + Adenylyl sulfate <=> ADP + 3'-Phosphoadenylyl sulfate (R00509, EC 2.7.1.25). Catalysed by bifunctional enzyme CysN/CysC: BMG03_16180.
3) 3'-Phosphoadenylyl sulfate => Sulfite. Thioredoxin + 3'-Phosphoadenylyl sulfate <=> Thioredoxin disulfide + Sulfite + Adenosine 3',5'-bisphosphate (R02021, EC 1.8.4.8). Catalysed by phosphoadenosine phosphosulfate reductase: BMG03_08825.
4) Sulfite => Hydrogen sulfide. Hydrogen sulfide + 3 NADP+ + 3 H2O <=> Sulfite + 3 NADPH + 3 H+ (R00858, EC 1.8.1.2). Catalysed by sulfite reductase (NADPH) flavoprotein alpha-component: BMG03_05770; sulfite reductase (NADPH) hemoprotein beta-component: BMG03_08830.

Further reactions:
  Thiosulfate => Tetrathionate. 2 Thiosulfate + 2 Ferricytochrome c <=> Tetrathionate + 2 Ferrocytochrome c (R00029, EC 1.8.2.2). Catalysed by thiosulfate dehydrogenase: BMG03_11860.
  Thiosulfate => Sulfate. Thiosulfate + 5 H2O + 8 Ferricytochrome c <=> 2 Sulfate + 8 Ferrocytochrome c + 10 H+ (R10151). Catalysed by L-cysteine S-thiosulfotransferase: BMG03_14465; L-cysteine S-thiosulfotransferase: BMG03_14480; S-sulfosulfanyl-L-cysteine sulfohydrolase: BMG03_14460; sulfane dehydrogenase subunit SoxC: BMG03_14455; sulfur-oxidizing protein SoxY: BMG03_14475; sulfur-oxidizing protein SoxZ: BMG03_14470; S-disulfanyl-L-cysteine oxidoreductase SoxD: BMG03_14450.
  Hydrogen sulfide => L-Cysteine. O-Acetyl-L-serine + Hydrogen sulfide <=> L-Cysteine + Acetate (R00897, EC 2.5.1.47). Catalysed by cysteine synthase: BMG03_10240, BMG03_16240.
  Links S,S-Dimethyl-beta-propiothetin and Acrylic acid + Dimethyl sulfide. S,S-Dimethyl-beta-propiothetin <=> Dimethyl sulfide + Acrylic acid (R02574, EC 4.4.1.3). Catalysed by dimethylpropiothetin dethiomethylase: BMG03_09675.

Other genes on the map:
  BMG03_04640: hypothetical protein [K05908; EC 1.8.5.2]

Name of this pathway: Sulfur cycle - Thioclava nitratireducens
KEGG pathway thw01320
Class: Pathway map

Modules complete in this genome:
  Cysteine biosynthesis, serine => cysteine (M00021)
  Assimilatory sulfate reduction, sulfate => H2S (M00176)
  Sulfur oxidation, SOX system, thiosulfate => sulfate (M00595)
